Lysine biosynthesis - Helicobacter pylori HUP-B14
KEGG pathway hcn00300
Organism: Helicobacter pylori HUP-B14 (Prokaryotes > Bacteria > Campylobacterota > Helicobacter)
The steps and any description are KEGG's general ones. This genome's genes are matched to them by orthology.
Class: Metabolism > Amino acid metabolism

Lysine biosynthesis, succinyl-DAP pathway, aspartate => lysine (module M00016, partly present)
1. L-Aspartate => 4-Phospho-L-aspartate. ATP + L-Aspartate <=> ADP + 4-Phospho-L-aspartate (R00480, EC 2.7.2.4). Catalysed by aspartate kinase: HPB14_05830.
2. 4-Phospho-L-aspartate => L-Aspartate 4-semialdehyde. L-Aspartate 4-semialdehyde + Orthophosphate + NADP+ <=> 4-Phospho-L-aspartate + NADPH + H+ (R02291, EC 1.2.1.11). Catalysed by aspartate-semialdehyde dehydrogenase: HPB14_05630.
3. L-Aspartate 4-semialdehyde => (2S,4S)-4-Hydroxy-2,3,4,5-tetrahydrodipicolinate. L-Aspartate 4-semialdehyde + Pyruvate <=> (2S,4S)-4-Hydroxy-2,3,4,5-tetrahydrodipicolinate + H2O (R10147, EC 4.3.3.7). Catalysed by 4-hydroxy-tetrahydrodipicolinate synthase: HPB14_02115.
4. (2S,4S)-4-Hydroxy-2,3,4,5-tetrahydrodipicolinate => 2,3,4,5-Tetrahydrodipicolinate. 2,3,4,5-Tetrahydrodipicolinate + NAD+ + H2O <=> (2S,4S)-4-Hydroxy-2,3,4,5-tetrahydrodipicolinate + NADH + H+ (R04198, EC 1.17.1.8). Catalysed by 4-hydroxy-tetrahydrodipicolinate reductase: HPB14_04170. Alternatively: 2,3,4,5-Tetrahydrodipicolinate + NADP+ + H2O <=> (2S,4S)-4-Hydroxy-2,3,4,5-tetrahydrodipicolinate + NADPH + H+ (R04199, EC 1.17.1.8). Catalysed by 4-hydroxy-tetrahydrodipicolinate reductase: HPB14_04170.
5. 2,3,4,5-Tetrahydrodipicolinate => N-Succinyl-2-L-amino-6-oxoheptanedioate. Succinyl-CoA + 2,3,4,5-Tetrahydrodipicolinate + H2O <=> CoA + N-Succinyl-2-L-amino-6-oxoheptanedioate (R04365, EC 2.3.1.117). Catalysed by 2,3,4,5-tetrahydropyridine-2,6-dicarboxylate N-succinyltransferase: HPB14_03540.
6. N-Succinyl-2-L-amino-6-oxoheptanedioate <=> N-Succinyl-LL-2,6-diaminoheptanedioate. Reaction R04475. No gene is listed for this step.
7. N-Succinyl-LL-2,6-diaminoheptanedioate => LL-2,6-Diaminoheptanedioate. N-Succinyl-LL-2,6-diaminoheptanedioate + H2O <=> Succinate + LL-2,6-Diaminoheptanedioate (R02734, EC 3.5.1.18). Catalysed by succinyl-diaminopimelate desuccinylase: HPB14_01030.
8. LL-2,6-Diaminoheptanedioate <=> meso-2,6-Diaminoheptanedioate (R02735, EC 5.1.1.7). Catalysed by diaminopimelate epimerase: dapF (HPB14_03860).
9. meso-2,6-Diaminoheptanedioate => L-Lysine. meso-2,6-Diaminoheptanedioate <=> L-Lysine + CO2 (R00451, EC 4.1.1.20). Catalysed by diaminopimelate decarboxylase: HPB14_01435.

Further reactions
meso-2,6-Diaminoheptanedioate => UDP-N-acetylmuramoyl-L-alanyl-gamma-D-glutamyl-meso-2,6-diaminopimelate. ATP + UDP-N-acetylmuramoyl-L-alanyl-D-glutamate + meso-2,6-Diaminoheptanedioate <=> ADP + Orthophosphate + UDP-N-acetylmuramoyl-L-alanyl-gamma-D-glutamyl-meso-2,6-diaminopimelate (R02788, EC 6.3.2.13). Catalysed by UDP-N-acetylmuramoyl-L-alanyl-D-glutamate--2,6-diaminopimelate ligase: murE (HPB14_07190).
UDP-N-acetylmuramoyl-L-alanyl-gamma-D-glutamyl-meso-2,6-diaminopimelate => UDP-N-acetylmuramoyl-L-alanyl-D-glutamyl-6-carboxy-L-lysyl-D-alanyl-D-alanine. ATP + UDP-N-acetylmuramoyl-L-alanyl-gamma-D-glutamyl-meso-2,6-diaminopimelate + D-Alanyl-D-alanine <=> ADP + Orthophosphate + UDP-N-acetylmuramoyl-L-alanyl-D-glutamyl-6-carboxy-L-lysyl-D-alanyl-D-alanine (R04617, EC 6.3.2.10). Catalysed by UDP-N-acetylmuramoyl-tripeptide--D-alanyl-D-alanine ligase: HPB14_02960.
L-Homoserine <=> L-Aspartate 4-semialdehyde. L-Homoserine + NAD+ <=> L-Aspartate 4-semialdehyde + NADH + H+ (R01773, EC 1.1.1.3). Catalysed by homoserine dehydrogenase: HPB14_02550.
L-Homoserine <=> L-Aspartate 4-semialdehyde. L-Homoserine + NADP+ <=> L-Aspartate 4-semialdehyde + NADPH + H+ (R01775, EC 1.1.1.3). Catalysed by homoserine dehydrogenase: HPB14_02550.
